Fischerella-sp-NIES-3754 (paromita98/RECONSTRUCTION-OF-GENOME-SCALE-METABOLIC-MODEL): adenosine deoxyribonucleotides de novo biosynthesis
Organism: an organism or community that the file does not name
17 reactions and 1 gene.

1. ATP:2'-deoxy-5-hydroxymethylcytidine-5'-diphosphate phosphotransferase, EC 2.7.4.6
   ATP + 2'-Deoxy-5-hydroxymethylcytidine-5'-diphosphate ⇌ ADP + 2'-Deoxy-5-hydroxymethylcytidine-5'-triphosphate  (cytosol)
   Genes: NZ_AP017305_1_3959331_3959777
   KEGG R00139; MetaNetX MNXR106405

2. ATP:UDP phosphotransferase, EC 2.7.4.6
   ATP + UDP ⇌ ADP + UTP  (cytosol)
   Genes: NZ_AP017305_1_3959331_3959777
   KEGG R00156; MetaNetX MNXR101935

3. ATP:GDP phosphotransferase, EC 2.7.4.6
   ATP + GDP ⇌ ADP + GTP  (cytosol)
   Genes: NZ_AP017305_1_3959331_3959777
   KEGG R00330; MetaNetX MNXR96119

4. ATP:nucleoside-diphosphate phosphotransferase, EC 2.7.4.6
   ATP + NDP ⇌ ADP + NTP  (cytosol)
   Genes: NZ_AP017305_1_3959331_3959777
   KEGG R00331; MetaNetX MNXR106478

5. ATP:CDP phosphotransferase, EC 2.7.4.6
   ATP + CDP ⇌ ADP + CTP  (cytosol)
   Genes: NZ_AP017305_1_3959331_3959777
   KEGG R00570; MetaNetX MNXR101936

6. ATP:IDP phosphotransferase, EC 2.7.4.6
   ATP + IDP ⇌ ADP + ITP  (cytosol)
   Genes: NZ_AP017305_1_3959331_3959777
   KEGG R00722; MetaNetX MNXR101941

7. ATP:dTDP phosphotransferase, EC 2.7.4.6
   ATP + dTDP ⇌ ADP + TTP  (cytosol)
   Genes: NZ_AP017305_1_3959331_3959777
   KEGG R02093; MetaNetX MNXR101937

8. ATP:dIDP phosphotransferase, EC 2.7.4.6
   ATP + dIDP ⇌ ADP + dITP  (cytosol)
   Genes: NZ_AP017305_1_3959331_3959777
   KEGG R03530; MetaNetX MNXR101934

9. ATP:dADP phosphotransferase, EC 2.7.4.6
   ATP + dADP ⇌ ADP + dATP  (cytosol)
   Genes: NZ_AP017305_1_3959331_3959777
   KEGG R01137; MetaNetX MNXR101940

10. ATP:dGDP phosphotransferase, EC 2.7.4.6
   ATP + dGDP ⇌ ADP + dGTP  (cytosol)
   Genes: NZ_AP017305_1_3959331_3959777
   KEGG R01857; MetaNetX MNXR96118

11. ATP:dCDP phosphotransferase, EC 2.7.4.6
   ATP + dCDP ⇌ ADP + dCTP  (cytosol)
   Genes: NZ_AP017305_1_3959331_3959777
   KEGG R02326; MetaNetX MNXR101939

12. ATP:dUDP phosphotransferase, EC 2.7.4.6
   ATP + dUDP ⇌ ADP + dUTP  (cytosol)
   Genes: NZ_AP017305_1_3959331_3959777
   KEGG R02331; MetaNetX MNXR101938

13. 2'-Deoxyadenosine 5'-diphosphate:oxidized-thioredoxin 2'-oxidoreductase, EC 1.17.4.1
   ADP + trdrd → H2O + dADP + trdox  (cytosol)
   KEGG R02017; MetaNetX MNXR104060

14. 2'-Deoxyribonucleoside diphosphate:oxidized-thioredoxin 2'-oxidoreductase, EC 1.17.4.1
   H2O + trdox + 2'-Deoxyribonucleoside diphosphate ⇌ trdrd + Ribonucleoside diphosphate  (cytosol)
   KEGG R04294; MetaNetX MNXR108790

15. 2'-Deoxyguanosine 5'-diphosphate:oxidized-thioredoxin 2'-oxidoreductase, EC 1.17.4.1
   GDP + trdrd → H2O + dGDP + trdox  (cytosol)
   KEGG R02019; MetaNetX MNXR104062

16. 2'-Deoxyuridine 5'-diphosphate:oxidized-thioredoxin 2'-oxidoreductase, EC 1.17.4.1
   UDP + trdrd → H2O + dUDP + trdox  (cytosol)
   KEGG R02018; MetaNetX MNXR104066

17. 2'-Deoxycytidine diphosphate:oxidized-thioredoxin 2'-oxidoreductase, EC 1.17.4.1
   CDP + trdrd → H2O + dCDP + trdox  (cytosol)
   KEGG R02024; MetaNetX MNXR104064